Phenylalanine metabolism in Salmonella enterica subsp enterica serovar Typhimurium str U288
Subsystem of AGORA2 Salmonella enterica subsp enterica serovar Typhimurium str U288, a genome-scale metabolic model of Salmonella enterica subsp enterica serovar Typhimurium str U288, version 2.01. It holds 20 reactions and 31 genes.

reaction | equation | compartment | EC | gene rule | PMID
3-deoxy-D-arabino-heptulosonate 7-phosphate synthetase | D-Erythrose 4-phosphate + Water + Phosphoenolpyruvate → 2-Dehydro-3-deoxy-D-arabino-heptonate 7-phosphate + hydrogenphosphate | cytosol | 4.1.2.15 | unknown gene and (STU288_RS03175 or STU288_RS10775 or STU288_RS13700) and unknown gene | -
3-dehydroquinate synthase | 2-Dehydro-3-deoxy-D-arabino-heptonate 7-phosphate → 3-Dehydroquinate + hydrogenphosphate | cytosol | 4.2.3.4 | STU288_RS17835 or WP_000439828.1 | -
3-dehydroquinate dehydratase, irreversible | 3-Dehydroquinate → 3-Dehydroshikimate + Water | cytosol | 4.2.1.10 | STU288_RS03230 | -
shikimate dehydrogenase | 3-Dehydroshikimate + proton + Nicotinamide adenine dinucleotide phosphate - reduced ⇌ Nicotinamide adenine dinucleotide phosphate + Shikimate | cytosol | 1.1.1.25 | STU288_RS17415 or STU288_RS03235 or WP_000166709.1 or STU288_RS19710 or WP_000451193.1 or WP_000383490.1 | -
shikimate:NAD+ 3-oxidoreductase | Nicotinamide adenine dinucleotide + Shikimate ⇌ 3-Dehydroshikimate + proton + Nicotinamide adenine dinucleotide - reduced | cytosol | - | WP_000383490.1 | -
shikimate kinase | ATP + Shikimate → ADP + proton + Shikimate 5-phosphate | cytosol | 2.7.1.71 | 1171376.3.2618_3.peg or 1171376.3.3722_1.peg | -
3-phosphoshikimate 1-carboxyvinyltransferase | Phosphoenolpyruvate + Shikimate 5-phosphate ⇌ 5-O-(1-Carboxyvinyl)-3-phosphoshikimate + hydrogenphosphate | cytosol | 2.5.1.19 | 1171376.3.2047_6.peg | -
chorismate synthase | 5-O-(1-Carboxyvinyl)-3-phosphoshikimate → chorismate + hydrogenphosphate | cytosol | 4.2.3.5 | 1171376.3.1747.peg | -
chorismate mutase | chorismate → Prephenate | cytosol | 5.4.99.5 | 1171376.3.2832_10_13.peg or 1171376.3.2834_10_23.peg | -
L-arogenate aminotransferase | L-Arogenate + 2-Oxoglutarate ⇌ L-glutamate + Prephenate | cytosol | - | WP_000581214.1 or STU288_RS16490 | -
Phenylalanine Transaminase | 2-Oxoglutarate + L-phenylalanine ⇌ L-glutamate + keto-phenylpyruvate | cytosol | 2.6.1.1, 2.6.1.42, 2.6.1.5, 2.6.1.57, 2.6.1.58, 2.6.1.9 | 1171376.3.1420_20.peg or 1171376.3.2027_21.peg or 1171376.3.4509_16.peg or 1171376.3.871_21.peg | -
L-arogenate:2-oxoglutarate aminotransferase | L-Arogenate + Oxaloacetate ⇌ L-aspartate + Prephenate | cytosol | 2.6.1.57 | 1171376.3.1420_20.peg or 1171376.3.2027_21.peg or 1171376.3.4509_16.peg or 1171376.3.871_21.peg | -
prephenate dehydratase | proton + Prephenate → Carbon dioxide + Water + keto-phenylpyruvate | cytosol | 4.2.1.51 | 1171376.3.2832_10_13.peg | -
L-quinate:NADP+ 3-oxidoreductase | Nicotinamide adenine dinucleotide phosphate + Quinate ⇌ 3-Dehydroquinate + proton + Nicotinamide adenine dinucleotide phosphate - reduced | cytosol | - | WP_000383490.1 | -
Quinate:NAD+ 5-oxidoreductase | Nicotinamide adenine dinucleotide + Quinate ⇌ 3-Dehydroquinate + proton + Nicotinamide adenine dinucleotide - reduced | cytosol | - | WP_000383490.1 | -
2-hydroxy-6-ketonona-2,4-dienedioic acid hydrolase | Water + 2-Hydroxy-6-oxonona-2,4-diene-1,9-dioate → proton + 2-Oxopent-4-enoate + Succinate | cytosol | 3.7.1.- | WP_001098914.1 or STU288_RS06635 | -
2-hydroxy-6-ketononotrienedioate hydrolase | Water + 2-hydroxy-6-ketononatrienedioate → Fumarate + proton + 2-Oxopent-4-enoate | cytosol | 3.7.1.14 | WP_001098914.1 or STU288_RS06635 | -
L-Phenylalanine Carboxy-Lyase | proton + L-phenylalanine → Carbon dioxide + 2-phenylethanamine | cytosol | 4.1.1.28, 4.1.1.53 | STU288_RS20995 or WP_001005548.1 | -
Phenethylamine Oxidase | Water + O2 + 2-phenylethanamine → Hydrogen peroxide + Ammonium + phenylacetaldehyde | cytosol | 1.4.3.21, 1.4.3.4, 1.4.3.6 | WP_001094307.1 | -
L-Phenylalanine ammonia-lyase | L-phenylalanine ⇌ trans-Cinnamate + Ammonium | cytosol | - | WP_001095227.1 or STU288_RS10620 | -